One subsystem of HB (cumbof/muODE), a genome-scale metabolic model of an organism or community that the file does not name: 3 reactions and 1 gene.

1. NADPH:oxidized-thioredoxin oxidoreductase, EC 1.8.1.9
   H+ + NADPH + trdox => NADP + trdrd  (cytosol)
   Genes: DS996847_1_4

2. L-cysteine,glutathione:NADP+ oxidoreductase (disulfide-forming), EC 1.8.1.9
   NADPH + S-Glutathionyl-L-cysteine => NADP + L-Cysteine + GSH  (cytosol)
   Genes: DS996847_1_4

3. methaneselenol:NADP+ oxidoreductase, EC 1.8.1.9
   2 H+ + 2 NADPH + Methylselenic acid => 2 H2O + 2 NADP + Methaneselenol  (cytosol)
   Genes: DS996847_1_4

Subsystem: thioredoxin pathway